One subsystem of P3_A8 (Mvgnu/glyclact), a genome-scale metabolic model of an organism or community that the file does not name: 6 reactions and 4 genes.
The model file names no subsystems; reactions are grouped by the subsystem or pathway that their identifiers have in BiGG, VMH, KEGG or MetaCyc, so a group may be only a fragment of its pathway.

reaction | equation | compartment | EC | gene rule | PMID
Chloramphenicol extrusion via ABC system | ATP [cytosol] + Chloramphenicol [cytosol] + H2O [cytosol] => ADP [cytosol] + Chloramphenicol [extracellular space] + H+ [cytosol] + Phosphate [cytosol] | several | - | LAMEPOGC_01758 | -
Formaldehyde extrusion  pp | Formaldehyde [cytosol] + H+ [periplasm] => Formaldehyde [periplasm] + H+ [cytosol] | several | - | LAMEPOGC_02608 or LAMEPOGC_03072 | -
Indole 3 acetic acid export  periplasm | H+ [periplasm] + Indole 3 acetate [cytosol] => H+ [cytosol] + Indole 3 acetate [periplasm] | several | - | - | -
Phenylethanol extrusiont via ABC system | ATP [cytosol] + H2O [cytosol] + Phenylethyl alcohol [cytosol] => ADP [cytosol] + H+ [cytosol] + Phenylethyl alcohol [extracellular space] + Phosphate [cytosol] | several | - | LAMEPOGC_01758 | -
Toluene  transport out via proton antiport  cytosolperiplasm | H+ [periplasm] + Toluene [cytosol] => H+ [cytosol] + Toluene [periplasm] | several | - | LAMEPOGC_03597 | -
Tetracycline Efflux  MSF | H+ [periplasm] + Tetracycline [cytosol] => H+ [cytosol] + Tetracycline [periplasm] | several | - | LAMEPOGC_03597 | -

Genes: LAMEPOGC_01758, LAMEPOGC_02608, LAMEPOGC_03072, LAMEPOGC_03597

Subsystem: Transport, solvent extrusion